One subsystem of CS_bin_15_pep (JianfengLiu1/Biohydrogen_GEMs_iMeta), a genome-scale metabolic model of an organism or community that the file does not name: 3 reactions and 4 genes.
The model file names no subsystems; reactions are grouped by the subsystem or pathway that their identifiers have in BiGG, VMH, KEGG or MetaCyc, so a group may be only a fragment of its pathway.

1. 3  nucleotidase  3  AMP, EC 3.1.3.6
   3 AMP + H2O <-> Adenosine + Phosphate  (cytosol)
   Genes: CS_bin_15_GM000557

2. Deoxycytidine kinase, EC 2.7.1.145, 2.7.1.213, 2.7.1.74
   ATP + Deoxycytidine -> ADP + DCMP + H+  (cytosol)
   Genes: CS_bin_15_GM001893 or CS_bin_15_GM001902

3. Deoxyinosine kinase
   ATP + Deoxyinosine -> ADP + DIMP C10H12N4O7P + H+  (cytosol)
   Genes: CS_bin_15_GM000658

Subsystem: Nucleotides and nucleic acids